SRR9275515.asm1 (Gibbons-Lab/2021_microbiome_course_data): Transport, ABC system
Organism: an organism or community that the file does not name
6 reactions and 12 genes.
The model file names no subsystems; reactions are grouped by the subsystem or pathway that their identifiers have in BiGG, VMH, KEGG or MetaCyc, so a group may be only a fragment of its pathway.

- 4-Aminobutanoate [periplasm] + ATP [cytosol] + H2O [cytosol] => 4-Aminobutanoate [cytosol] + ADP [cytosol] + H+ [cytosol] + Phosphate [cytosol]. GABA transport via ABC system  periplasm, encoded by k141_24_115.
- L-alanine-L-glutamate [periplasm] + ATP [cytosol] + H2O [cytosol] => L-alanine-L-glutamate [cytosol] + ADP [cytosol] + H+ [cytosol] + Phosphate [cytosol]. L Alaninylglutamate  LalaLglu  transport via ABC system  periplasm, encoded by (k141_26_139 and k141_26_140 and k141_27_119 and k141_27_153) or (k141_26_139 and k141_26_140 and k141_26_143 and k141_27_119 and k141_27_153).
- ATP [cytosol] + L-Carnosine [periplasm] + H2O [cytosol] => ADP [cytosol] + L-Carnosine [cytosol] + H+ [cytosol] + Phosphate [cytosol]. Carnosine transport via ABC system  periplasm, encoded by (k141_26_139 and k141_26_140 and k141_27_119 and k141_27_153) or (k141_26_139 and k141_26_140 and k141_26_143 and k141_27_119 and k141_27_153).
- ATP [cytosol] + H2O [cytosol] + Phenylacetaldehyde [periplasm] => ADP [cytosol] + H+ [cytosol] + Phenylacetaldehyde [cytosol] + Phosphate [cytosol]. Phenylacetaldehyde transport via ABC system  periplasm, encoded by k141_6_45.
- ATP [cytosol] + H2O [cytosol] + Phenethylamine [periplasm] => ADP [cytosol] + H+ [cytosol] + Phenethylamine [cytosol] + Phosphate [cytosol]. Phenyl ethylamine transport via ABC system  periplasm, encoded by k141_6_45.
- ATP [cytosol] + H2O [cytosol] + Urea [periplasm] => ADP [cytosol] + H+ [cytosol] + Phosphate [cytosol] + Urea [cytosol]. Urea transport via ABC system (periplasm), encoded by (k141_24_77 and k141_26_177 and k141_26_178 and k141_26_180) or (k141_26_177 and k141_26_178 and k141_26_180 and k141_26_181). Rhea 32803, 32804; MetaNetX MNXR105155.